. (ModelSEED/MicrobiomeNotebooks): Pyrimidine metabolism
Organism: an organism or community that the file does not name
60 reactions and 38 genes.
The model file names no subsystems; reactions are grouped by the subsystem or pathway that their identifiers have in BiGG, VMH, KEGG or MetaCyc, so a group may be only a fragment of its pathway.

reaction | equation | compartment | EC | gene rule | PMID
rxn00364_c0: ATP:CMP phosphotransferase | ATP + CMP + H+ <-> ADP + CDP | cytosol | 2.7.4.14, 2.7.4.25 | MHBJAE_21515 or MHBJAE_21800 | -
rxn06076_c0: 2'-Deoxycytidine diphosphate:oxidized-thioredoxin 2'-oxidoreductase | CDP + trdrd -> H2O + dCDP + trdox | cytosol | 1.17.4.1 | MHBJAE_17170 and MHBJAE_17175 | -
rxn01673_c0: ATP:dCDP phosphotransferase | ATP + dCDP <-> ADP + dCTP | cytosol | 2.7.4.6 | MHBJAE_00545 | -
rxn01705_c0: dCTP:cytidine 5'-phosphotransferase | dCTP + Cytidine <-> CMP + H+ + dCDP | cytosol | 2.7.1.48 | MHBJAE_18790 or MHBJAE_02375 | -
rxn01219_c0: ATP:dCMP phosphotransferase | ATP + H+ + dCMP <-> ADP + dCDP | cytosol | 2.7.4.14, 2.7.4.25 | MHBJAE_21515 or MHBJAE_21800 | -
rxn01674_c0: dCTP:uridine 5'-phosphotransferase | Uridine + dCTP <-> H+ + UMP + dCDP | cytosol | 2.7.1.48 | MHBJAE_18790 or MHBJAE_02375 | -
rxn01129_c0: dATP:uridine 5'-phosphotransferase | dATP + Uridine <-> H+ + UMP + dADP | cytosol | 2.7.1.48 | MHBJAE_18790 or MHBJAE_02375 | -
rxn00708_c0: Uridine 5'-monophosphate phosphohydrolase | H2O + UMP -> Phosphate + Uridine | cytosol | 3.1.3.5 | MHBJAE_05920 or MHBJAE_05925 or MHBJAE_11280 or MHBJAE_17740 or MHBJAE_06790 or MHBJAE_16935 | -
rxn01516_c0: dTTP:uridine 5'-phosphotransferase | Uridine + TTP -> H+ + UMP + dTDP | cytosol | 2.7.1.48 | MHBJAE_18790 or MHBJAE_02375 | -
rxn01370_c0: dGTP:uridine 5'-phosphotransferase | dGTP + Uridine <-> H+ + UMP + dGDP | cytosol | 2.7.1.48 | MHBJAE_18790 or MHBJAE_02375 | -
rxn00119_c0: ATP:UMP phosphotransferase | ATP + H+ + UMP <-> ADP + UDP | cytosol | 2.7.4.14, 2.7.4.22, 2.7.4.4 | MHBJAE_06430 | -
rxn01679_c0: dUTP:uridine 5'-phosphotransferase | Uridine + dUTP <-> H+ + UMP + dUDP | cytosol | 2.7.1.48 | MHBJAE_18790 or MHBJAE_02375 | -
rxn00715_c0: ITP:uridine 5'-phosphotransferase | ITP + Uridine <-> H+ + IDP + UMP | cytosol | 2.7.1.48 | MHBJAE_18790 | -
rxn00707_c0: ITP:cytidine 5'-phosphotransferase | ITP + Cytidine <-> CMP + H+ + IDP | cytosol | 2.7.1.48 | MHBJAE_18790 | -
rxn01706_c0: dUTP:cytidine 5'-phosphotransferase | dUTP + Cytidine <-> CMP + H+ + dUDP | cytosol | 2.7.1.48 | MHBJAE_18790 or MHBJAE_02375 | -
rxn01678_c0: ATP:dUDP phosphotransferase | ATP + dUDP <-> ADP + dUTP | cytosol | 2.7.4.6 | MHBJAE_00545 | -
rxn01519_c0: dUTP nucleotidohydrolase | H2O + dUTP -> PPi + 2 H+ + dUMP | cytosol | 3.6.1.19, 3.6.1.23 | MHBJAE_04820 or MHBJAE_12855 | -
rxn01521_c0: 2'-Deoxyuridine 5'-monophosphate phosphohydrolase | H2O + dUMP -> Phosphate + Deoxyuridine | cytosol | 3.1.3.5 | MHBJAE_05920 or MHBJAE_05925 or MHBJAE_11280 or MHBJAE_17740 or MHBJAE_06790 or MHBJAE_16935 | -
rxn01518_c0: ATP:deoxyuridine 5'-phosphotransferase | ATP + Deoxyuridine -> ADP + H+ + dUMP | cytosol | 2.7.1.21 | MHBJAE_06285 | -
rxn01520_c0: 5,10-Methylenetetrahydrofolate:dUMP C-methyltransferase | 5-10-Methylenetetrahydrofolate + dUMP -> dTMP + Dihydrofolate | cytosol | 2.1.1.45 | MHBJAE_21450 | -
rxn01145_c0: Thymidylate 5'-phosphohydrolase | H2O + dTMP -> Phosphate + Thymidine | cytosol | 3.1.3.35, 3.1.3.5 | MHBJAE_05920 or MHBJAE_05925 or MHBJAE_11280 or MHBJAE_17740 or MHBJAE_06790 or MHBJAE_16935 | -
rxn01143_c0: ATP:thymidine 5'-phosphotransferase | ATP + Thymidine -> ADP + H+ + dTMP | cytosol | 2.7.1.21 | MHBJAE_06285 | -
rxn37797_c0: RXN-8850 | NADPH + H+ + 5-10-Methylenetetrahydrofolate + dUMP <-> NADP + Tetrahydrofolate + dTMP | cytosol | 2.1.1.148 | MHBJAE_12690 | -
rxn01513_c0: ATP:dTMP phosphotransferase | ATP + H+ + dTMP -> ADP + dTDP | cytosol | 2.7.4.12, 2.7.4.13, 2.7.4.9 | - | -
rxn01512_c0: ATP:dTDP phosphotransferase | ATP + dTDP <-> ADP + TTP | cytosol | 2.7.4.6 | MHBJAE_00545 | -
rxn01515_c0: dTTP:cytidine 5'-phosphotransferase | TTP + Cytidine -> CMP + H+ + dTDP | cytosol | 2.7.1.48 | MHBJAE_18790 or MHBJAE_02375 | -
rxn01799_c0: deoxyuridine:orthophosphate 2-deoxy-D-ribosyltransferase | Phosphate + Deoxyuridine <-> Uracil + deoxyribose-1-phosphate | cytosol | 2.4.2.1, 2.4.2.23, 2.4.2.3 | MHBJAE_08555 | -
rxn00711_c0: UMP:diphosphate phospho-alpha-D-ribosyltransferase | Uracil + PRPP -> PPi + H+ + UMP | cytosol | 2.4.2.9 | MHBJAE_02820 | -
rxn01510_c0: dGTP:cytidine 5'-phosphotransferase | dGTP + Cytidine <-> CMP + H+ + dGDP | cytosol | 2.7.1.48 | MHBJAE_18790 or MHBJAE_02375 | -
rxn00712_c0: UTP:uridine 5'-phosphotransferase | UTP + Uridine -> UDP + H+ + UMP | cytosol | 2.7.1.48 | MHBJAE_18790 or MHBJAE_02375 | -
rxn00713_c0: GTP:uridine 5'-phosphotransferase | GTP + Uridine -> GDP + H+ + UMP | cytosol | 2.7.1.48 | MHBJAE_18790 | -
rxn00709_c0: ATP:uridine 5'-phosphotransferase | ATP + Uridine -> ADP + H+ + UMP | cytosol | 2.7.1.48 | MHBJAE_18790 | -
rxn01128_c0: dATP:cytidine 5'-phosphotransferase | dATP + Cytidine <-> CMP + H+ + dADP | cytosol | 2.7.1.48 | MHBJAE_18790 or MHBJAE_02375 | -
rxn05289_c0: NADPH:oxidized-thioredoxin oxidoreductase | NADPH + H+ + trdox <-> NADP + trdrd | cytosol | 1.6.4.5, 1.8.1.9 | MHBJAE_08030 | -
rxn05235_c0: 2'-Deoxyuridine 5'-triphosphate:oxydized-thioredoxin 2'-oxidoreductase | CTP + trdrd -> H2O + dCTP + trdox | cytosol | 1.17.4.2 | MHBJAE_12685 or MHBJAE_21240 | -
rxn05236_c0: 2'-Deoxyuridine 5'-triphosphate:oxydized-thioredoxin 2'-oxidoreductase | UTP + trdrd -> H2O + dUTP + trdox | cytosol | 1.17.4.2 | MHBJAE_12685 or MHBJAE_21240 | -
rxn06075_c0: 2'-Deoxyuridine 5'-diphosphate:oxidized-thioredoxin 2'-oxidoreductase | UDP + trdrd -> H2O + dUDP + trdox | cytosol | 1.17.4.1 | MHBJAE_17170 and MHBJAE_17175 | -
rxn00409_c0: ATP:CDP phosphotransferase | ATP + CDP <-> ADP + CTP | cytosol | 2.7.4.6 | MHBJAE_00545 | -
rxn00367_c0: CTP diphosphohydrolase (diphosphate-forming) | H2O + CTP -> PPi + CMP + 2 H+ | cytosol | 3.6.1.-, 3.6.1.65, 3.6.1.8 | MHBJAE_08090 | -
rxn00107_c0: ATP:2'-deoxy-5-hydroxymethylcytidine-5'-diphosphate phosphotransferase | ATP + 2'-Deoxy-5-hydroxymethylcytidine-5'-diphosphate -> ADP + 2'-Deoxy-5-hydroxymethylcytidine-5'-triphosphate | cytosol | 2.7.4.6 | MHBJAE_00545 | -
rxn01218_c0: 2'-Deoxycytidine 5'-monophosphate phosphohydrolase | H2O + dCMP -> Phosphate + Deoxycytidine | cytosol | 3.1.3.-, 3.1.3.5 | MHBJAE_05920 or MHBJAE_05925 or MHBJAE_11280 or MHBJAE_17740 or MHBJAE_06790 or MHBJAE_16935 | -
rxn01800_c0: Deoxycytidine aminohydrolase | H2O + H+ + Deoxycytidine -> NH3 + Deoxyuridine | cytosol | 3.5.4.14, 3.5.4.5 | MHBJAE_09780 | -
rxn01217_c0: dCMP aminohydrolase | H2O + H+ + dCMP -> NH3 + dUMP | cytosol | 3.5.4.12 | MHBJAE_07695 | -
rxn01465_c0: (S)-Dihydroorotate amidohydrolase | H2O + S-Dihydroorotate <-> H+ + N-Carbamoyl-L-aspartate | cytosol | 3.5.2.3 | MHBJAE_18450 | -
rxn02762_c0: 2',3'-Cyclic CMP 3'-nucleotidohydrolase | H2O + 2',3'-Cyclic CMP -> H+ + 3'-CMP | cytosol | 3.1.4.16 | MHBJAE_11280 or MHBJAE_17740 | -
rxn00363_c0: Cytidine-5'-monophosphate phosphohydrolase | H2O + CMP -> Phosphate + Cytidine | cytosol | 3.1.3.5, 3.1.3.91 | MHBJAE_05920 or MHBJAE_05925 or MHBJAE_11280 or MHBJAE_17740 or MHBJAE_06790 or MHBJAE_16935 | -
rxn00369_c0: GTP:cytidine 5'-phosphotransferase | GTP + Cytidine -> GDP + CMP + H+ | cytosol | 2.7.1.-, 2.7.1.48 | MHBJAE_18790 | -
rxn00365_c0: ATP:cytidine 5'-phosphotransferase | ATP + Cytidine -> ADP + CMP + H+ | cytosol | 2.7.1.-, 2.7.1.213, 2.7.1.48 | MHBJAE_18790 | -
rxn00368_c0: UTP:cytidine 5'-phosphotransferase | UTP + Cytidine -> UDP + CMP + H+ | cytosol | 2.7.1.48 | MHBJAE_18790 | -
rxn01368_c0: Cytidine aminohydrolase | H2O + H+ + Cytidine -> NH3 + Uridine | cytosol | 3.5.4.5 | MHBJAE_09780 | -
rxn02522_c0: 2',3'-Cyclic UMP 3'-nucleotidohydrolase | H2O + 2',3'-Cyclic UMP -> H+ + 3'-UMP | cytosol | 3.1.4.16 | MHBJAE_11280 or MHBJAE_17740 | -
rxn00414_c0: hydrogen-carbonate:L-glutamine amido-ligase (ADP-forming, carbamate-phosphorylating) | H2O + 2 ATP + L-Glutamine + H2CO3 -> 2 ADP + Phosphate + L-Glutamate + 2 H+ + Carbamoylphosphate | cytosol | 6.3.5.5 | (MHBJAE_00955 or MHBJAE_16870) and MHBJAE_16875 | -
rxn01018_c0: Carbamoyl-phosphate:L-aspartate carbamoyltransferase | L-Aspartate + Carbamoylphosphate -> Phosphate + H+ + N-Carbamoyl-L-aspartate | cytosol | 2.1.3.2 | MHBJAE_14355 or MHBJAE_14350 | -
rxn01361_c0: (S)-dihydroorotate:NAD+ oxidoreductase | NAD + S-Dihydroorotate <-> NADH + H+ + Orotate | cytosol | 1.3.1.14, 1.3.3.2 | MHBJAE_15610 or MHBJAE_15615 | -
rxn01362_c0: Orotidine-5'-phosphate:diphosphate phospho-alpha-D-ribosyl-transferase | PRPP + Orotate -> PPi + H+ + Orotidylic acid | cytosol | 2.4.2.10 | MHBJAE_05715 | -
rxn00710_c0: orotidine-5'-phosphate carboxy-lyase (UMP-forming) | H+ + Orotidylic acid -> CO2 + UMP | cytosol | 4.1.1.23 | MHBJAE_07440 | -
rxn00117_c0: ATP:UDP phosphotransferase | ATP + UDP <-> ADP + UTP | cytosol | 2.7.4.6 | MHBJAE_00545 | -
rxn00463_c0: Uridine triphosphate pyrophosphohydrolase | H2O + UTP -> PPi + 2 H+ + UMP | cytosol | 3.6.1.19, 3.6.1.8 | MHBJAE_08090 | -
rxn00412_c0: UTP:L-glutamine amido-ligase (ADP-forming) | H2O + ATP + L-Glutamine + UTP -> ADP + Phosphate + L-Glutamate + CTP + 2 H+ | cytosol | 6.3.4.2 | MHBJAE_16705 | -
rxn00410_c0: UTP:ammonia ligase(ADP-forming) | ATP + NH3 + UTP -> ADP + Phosphate + CTP + 2 H+ | cytosol | 6.3.4.2 | MHBJAE_16705 | -